Reactions with no subsystem in Escherichia coli E24377A
Subsystem of AGORA2 Escherichia coli E24377A, a genome-scale metabolic model of Escherichia coli E24377A, version 2.01. It holds 39 reactions and 18 genes.

reaction | equation | compartment | EC | gene rule | PMID
ATP synthase (four protons for one ATP), periplasmatic | ADP [cytosol] + 4 H+ [periplasm] + phosphate [cytosol] -> ATP [cytosol] + H2O [cytosol] + 3 H+ [cytosol] | several | - | - | -
cytochrome oxidase bd (ubiquinol-8: 2 protons), periplasmatic | 2 H+ [cytosol] + 0.5 O2 [cytosol] + Ubiquinol-8 [cytosol] -> H2O [cytosol] + 2 H+ [periplasm] + Ubiquinone-8 [cytosol] | several | - | - | -
formate dehydrogenase (quinone-8: 2 protons), periplasmatic | Formate [cytosol] + 3 H+ [cytosol] + Ubiquinone-8 [cytosol] -> CO2 [cytosol] + 2 H+ [periplasm] + Ubiquinol-8 [cytosol] | several | - | - | -
FMNH2-dependent monooxygenase | Reduced FMN + Isethionic acid + O2 -> FMN + glycolaldehyde + H2O + H+ + Sulfite | cytosol | 1.14.14.5 | ECE24377A_RS06660 or WP_000055996.1 | -
FMNH2-dependent monooxygenase (methanesulfonate) | Reduced FMN + methanesulfonate + O2 -> formaldehyde + FMN + H2O + H+ + Sulfite | cytosol | 1.14.14.34, 1.14.14.5, 1.14.14. | ECE24377A_RS06660 or WP_000055996.1 | -
FMNH2-dependent monooxygenase (ethanesulfonate) | ethanesulfonate + Reduced FMN + O2 -> Acetaldehyde + FMN + H2O + H+ + Sulfite | cytosol | - | WP_000055996.1 or ECE24377A_RS06660 | -
FMNH2-dependent monooxygenase (butanesulfonate) | butanesulfonate + Reduced FMN + O2 -> Butanal + FMN + H2O + H+ + Sulfite | cytosol | 1.14.14.5 | WP_000055996.1 or ECE24377A_RS06660 | -
FMN-dependent monooxygenase (hexanesulfonate) | Reduced FMN + hexanesulfonate + O2 -> FMN + H2O + H+ + hexanal + Sulfite | cytosol | - | ECE24377A_RS06660 or WP_000055996.1 | -
FMNH2-dependent monooxygenase (sulfoacetate) | Reduced FMN + O2 + sulfoacetate -> FMN + glyoxylate + H2O + H+ + Sulfite | cytosol | - | ECE24377A_RS06660 or WP_000055996.1 | -
Fe2 NAD oxidoreductase | 2 Fe2+ + H+ + NAD+ <-> 2 Fe3+ + NADH | cytosol | - | ECE24377A_RS05920 | -
bio1 | 0.0030965 10-Formyltetrahydrofolate + 0.0030965 2-Demethylmenaquinone 8 + 0.0030965 5-Methyltetrahydrofolate + 0.0030965 acyl carrier protein + 0.025011 Peptidoglycan polymer (n subunits) + 0.0030965 Adenosylcobalamin + 0.42793 L-alanine + 0.0030965 S-Adenosyl-L-methionine + 0.2467 L-arginine + 0.20083 L-asparagine + 0.20083 L-aspartate + 40.1102 ATP + 0.0030965 calcium(2+) + 0.0030965 Chloride + 0.010648 cardiolipin (tetraoctadecanoyl, n-C18:0) + 0.010648 cardiolipin (14-methyl-hexadecanoyl, anteiso-C17) + 0.010648 cardiolipin (15-methyl-hexadecanoyl, iso-C17) + 0.0030965 CoA + 0.0030965 Co2+ + 0.025011 core oligosaccharide lipid A + 0.084104 CTP + 0.0030965 Cu2+ + 0.076147 L-cysteine + 0.015828 dATP + 0.016213 dCTP + 0.016213 dGTP + DNA replication + 0.02504 dTDP-L-rhamnose + 0.015828 dTTP + 0.0030965 FAD + 0.0030965 Fe2+ + 0.0030965 Fe3+ + 0.21909 L-glutamine + 0.21909 L-glutamate + 0.50987 Glycine + 0.0030965 Reduced glutathione + 0.13541 GTP + 35.5403 H2O + 0.079264 L-histidine + 0.2418 L-isoleucine + 0.0030965 potassium + 0.02504 KDO(2)-lipid IV(A) with laurate + 0.37539 L-leucine + 0.28544 L-lysine + 0.1278 L-methionine + 0.0030965 magnesium + 0.0030965 Mn2+ + 0.0030965 Menaquinone 8 + 0.0030965 NAD+ + 0.0030965 NADP+ + 0.010648 phosphatidylethanolamine (dioctadecanoyl, n-C18:0) + 0.010648 Phosphatidylethanolamine (14-methyl-hexadecanoyl, anteiso-C17) + 0.010648 Phosphatidylethanolamine (15-methyl-hexadecanoyl, iso-C17) + 0.010648 Phosphatidylglycerol (dioctadecanoyl, n-C18:0) + 0.010648 Phosphatidylglycerol (14-methyl-hexadecanoyl, anteiso-C17) + 0.010648 Phosphatidylglycerol (15-methyl-hexadecanoyl, iso-C17) + 0.15452 L-phenylalanine + 0.0030965 Protoheme + 0.18435 L-proline + Protein biosynthesis + 0.0030965 Putrescine + 0.0030965 Pyridoxal 5-phosphate + 0.0030965 Ubiquinone-8 + 0.0030965 Riboflavin + RNA transcription + 0.17946 L-serine + 0.0030965 Siroheme + 0.0030965 sulfate + 0.0030965 Spermidine + 0.0030965 5,6,7,8-Tetrahydrofolate + 0.0030965 Thiamine diphosphate + 0.21107 L-threonine + 0.047202 L-tryptophan + 0.12068 L-tyrosine + 0.025011 Undecaprenyl diphosphate + 0.090832 UTP + 0.35223 L-valine + 0.0030965 Zinc -> 0.025011 Peptidoglycan polymer (n-1 subunits) + 40 ADP + 0.0030965 apoprotein + Produced biomass + 0.0030965 Cobinamide + 0.0030965 5,6-Dimethylbenzimidazole + 40 H+ + 39.9969 phosphate + 0.4846 Diphosphate | cytosol | - | - | -
flavin reductase (NAD) | H+ + NADH + Riboflavin -> NAD+ + Reduced riboflavin | cytosol | 1.5.1.36, 1.5.1.41 | ECE24377A_RS04340 | -
frdo | Reduced ferredoxin + NADP+ -> Oxidized ferredoxin + H+ + NADPH | cytosol | 1.18.1.2 | ECE24377A_RS23745 or WP_001286996.1 or WP_000796320.1 | -
hydrogen:ferredoxin oxidoreductase | Reduced ferredoxin -> Oxidized ferredoxin + Hydrogen | cytosol | 1.12.7.2 | - | -
hydrogenase (ubiquinone-8: 2 protons), periplasmatic | Hydrogen [cytosol] + 2 H+ [cytosol] + Ubiquinone-8 [cytosol] -> 2 H+ [periplasm] + Ubiquinol-8 [cytosol] | several | - | - | -
Hydrogenase (menaquinone8: 2 protons), periplasmatic | Hydrogen [cytosol] + 2 H+ [cytosol] + Menaquinone 8 [cytosol] -> 2 H+ [periplasm] + Menaquinol 8 [cytosol] | several | - | - | -
Cytochrome oxidase, proton pump (Menaquinol), periplasmatic | 4 H+ [cytosol] + Menaquinol 8 [cytosol] + 0.5 O2 [cytosol] -> H2O [cytosol] + 4 H+ [periplasm] + Menaquinone 8 [cytosol] | several | - | - | -
NADH dehydrogenase (menaquinone-8 & 0 protons) | H+ + Menaquinone 8 + NADH -> Menaquinol 8 + NAD+ | cytosol | 1.6.5.3 | WP_000211045.1 or ECE24377A_RS07650 | -
cytochrome oxidase bd (menaquinol-8: 2 protons), periplasmatic | 2 H+ [cytosol] + Menaquinol 8 [cytosol] + 0.5 O2 [cytosol] -> H2O [cytosol] + 2 H+ [periplasm] + Menaquinone 8 [cytosol] | several | - | - | -
Dimethyl sulfoxide reductase (Menaquinol 8) | Dimethyl sulfoxide + Menaquinol 8 -> Dimethyl sulfide + H2O + Menaquinone 8 | cytosol | 1.8.5.3 | ECE24377A_RS06345 and ECE24377A_RS06350 and ECE24377A_RS06355 | -
Dimethyl sulfoxide reductase (Menaquinol), periplasmatic | Dimethyl sulfoxide [periplasm] + Menaquinol 8 [cytosol] -> Dimethyl sulfide [periplasm] + H2O [periplasm] + Menaquinone 8 [cytosol] | several | - | - | -
Ammonia-forming cytochrome c nitrite reductase, periplasmic (Menaquinol), periplasmatic | 2 H+ [periplasm] + 3 Menaquinol 8 [cytosol] + Nitrite [periplasm] -> 2 H2O [periplasm] + 3 Menaquinone 8 [cytosol] + Ammonium [periplasm] | several | - | - | -
Nitrate reductase (Menaquinol-8), periplasmatic | 2 H+ [cytosol] + Menaquinol 8 [cytosol] + Nitrate [cytosol] -> H2O [cytosol] + 2 H+ [periplasm] + Menaquinone 8 [cytosol] + Nitrite [cytosol] | several | - | - | -
Cytochrome c nitrite reductase | 6 Ferricytochrome c + 2 H2O + Ammonium <-> 6 Ferrocytochrome C + 8 H+ + Nitrite | cytosol | 1.7.2.2 | ECE24377A_RS24565 | -
Respiratory nitrate reductase, periplasmic (Menaquinol), periplasmatic | Menaquinol 8 [cytosol] + Nitrate [periplasm] -> H2O [periplasm] + Menaquinone 8 [cytosol] + Nitrite [periplasm] | several | - | - | -
Ammonia-forming cytochrome c nitrite reductase, periplasmic (Ubiquinol), periplasmatic | 2 H+ [periplasm] + Nitrite [periplasm] + 3 Ubiquinol-8 [cytosol] -> 2 H2O [periplasm] + Ammonium [periplasm] + 3 Ubiquinone-8 [cytosol] | several | - | - | -
Trimethylamine N-oxide reductase (menaquinol 8) | H+ + Menaquinol 8 + Trimethylamine N-oxide -> H2O + Menaquinone 8 + trimethylamine | cytosol | 1.6.6.9 | ECE24377A_RS06345 and ECE24377A_RS06350 and ECE24377A_RS06355 | -
Trimethylamine N-oxide reductase menaquinol 8 (extracellular) irreversible, periplasmatic | H+ [periplasm] + Menaquinol 8 [cytosol] + Trimethylamine N-oxide [periplasm] -> H2O [periplasm] + Menaquinone 8 [cytosol] + trimethylamine [periplasm] | several | - | - | -
Trimethylamine N-oxide reductase demethylmenaquinol 8 (extracellular), periplasmatic | 2-Demethylmenaquinol 8 [cytosol] + H+ [periplasm] + Trimethylamine N-oxide [periplasm] <-> 2-Demethylmenaquinone 8 [cytosol] + H2O [periplasm] + trimethylamine [periplasm] | several | - | - | -
Hydrogenase (Demethylmenaquinone-8: 2 protons) | 2-Demethylmenaquinone 8 + Hydrogen -> 2-Demethylmenaquinol 8 | cytosol | 1.12.99.6 | (ECE24377A_RS18935 or ECE24377A_RS06940) and (ECE24377A_RS06935 or ECE24377A_RS18950) | -
Dimethyl sulfoxide reductase (Demethylmenaquinol 8) | 2-Demethylmenaquinol 8 + Dimethyl sulfoxide -> 2-Demethylmenaquinone 8 + Dimethyl sulfide + H2O | cytosol | 1.8.5.3 | ECE24377A_RS06355 and ECE24377A_RS06345 and ECE24377A_RS06350 | -
NADH dehydrogenase (demethylmenaquinone-8 & 0 protons) | 2-Demethylmenaquinone 8 + H+ + NADH -> 2-Demethylmenaquinol 8 + NAD+ | cytosol | 1.6.5.3 | ECE24377A_RS07650 or WP_000211045.1 | -
Dimethyl sulfoxide reductase (2-demethylmenaquinone), periplasmatic | 2-Demethylmenaquinol 8 [cytosol] + Dimethyl sulfoxide [periplasm] -> 2-Demethylmenaquinone 8 [cytosol] + Dimethyl sulfide [periplasm] + H2O [periplasm] | several | - | - | -
Trimethylamine N-oxide reductase (demethylmenaquinol 8) | 2-Demethylmenaquinol 8 + H+ + Trimethylamine N-oxide -> 2-Demethylmenaquinone 8 + H2O + trimethylamine | cytosol | 1.6.6.9 | ECE24377A_RS06350 and ECE24377A_RS06345 and ECE24377A_RS06355 | -
NADH dehydrogenase (ubiquinone-8 ) | H+ + NADH + Ubiquinone-8 -> NAD+ + Ubiquinol-8 | cytosol | 1.6.5.3 | WP_000211045.1 or ECE24377A_RS07650 | -
NADH dehydrogenase (ubiquinone-8 & 3.5 protons), periplasmatic | 4.5 H+ [cytosol] + NADH [cytosol] + Ubiquinone-8 [cytosol] -> 3.5 H+ [periplasm] + NAD+ [cytosol] + Ubiquinol-8 [cytosol] | several | - | - | -
Nitrate reductase (Ubiquinol-8), periplasmatic | 2 H+ [cytosol] + Nitrate [cytosol] + Ubiquinol-8 [cytosol] -> H2O [cytosol] + 2 H+ [periplasm] + Nitrite [cytosol] + Ubiquinone-8 [cytosol] | several | - | - | -
Respiratory nitrate reductase, periplasmic (Ubiquinol), periplasmatic | Nitrate [periplasm] + Ubiquinol-8 [cytosol] -> H2O [periplasm] + Nitrite [periplasm] + Ubiquinone-8 [cytosol] | several | - | - | -
sn-glycerol 3-phosphate:quinone oxidoreductase | Glycerol 3-phosphate + Chinone <-> Dihydroxyacetone phosphate + Hydroquinone | cytosol | - | WP_000448116.1 | -

Genes: ECE24377A_RS06345, ECE24377A_RS06350, ECE24377A_RS06355, ECE24377A_RS06660, WP_000055996.1, ECE24377A_RS05920, ECE24377A_RS04340, ECE24377A_RS23745, WP_001286996.1, WP_000796320.1, ECE24377A_RS18935, ECE24377A_RS06940, ECE24377A_RS06935, ECE24377A_RS18950, WP_000211045.1, ECE24377A_RS07650, ECE24377A_RS24565, WP_000448116.1